Thiamine metabolism in Saccharomyces cerevisiae S288C
Subsystem of Model Exported from COBRA Toolbox (hongzhonglu/yeast_GEM_multi_omics_analysis), a genome-scale metabolic model of Saccharomyces cerevisiae S288C. It holds 12 reactions and 7 genes.

1. 4-amino-5-hydroxymethyl-2-methylpyrimidine synthetase
   5'-phosphoribosyl-5-aminoimidazole → 4-amino-5-hydroxymethyl-2-methylpyrimidine + glycolaldehyde + H+ + phosphate  (cytoplasm)
   Genes: THI5
   Note: model.S(601,2491) curated (PR #222)

2. hydroxymethylpyrimidine kinase (ATP)
   4-amino-5-hydroxymethyl-2-methylpyrimidine + ATP → 4-amino-2-methyl-5-phosphomethylpyrimidine + ADP + H+  (cytoplasm)
   Genes: THI20 or THI21 or THI22

3. phosphomethylpyrimidine kinase
   4-amino-2-methyl-5-phosphomethylpyrimidine + ATP → 4-amino-2-methyl-5-diphosphomethylpyrimidine + ADP  (cytoplasm)
   Genes: THI20 or THI21 or THI22

4. thiamine-phosphate diphosphorylase
   4-amino-2-methyl-5-diphosphomethylpyrimidine + 4-methyl-5-(2-phosphonooxyethyl)thiazole + H+ → diphosphate + TMP  (cytoplasm)
   Genes: THI6

5. thiamine-phosphate kinase
   ATP + TMP → ADP + TDP  (cytoplasm)

6. thiamine phosphate synthase
   4-amino-2-methyl-5-diphosphomethylpyrimidine + 2 H+ + 2-(2-carboxy-4-methylthiazol-5-yl)ethyl phosphate ⇌ carbon dioxide + diphosphate + TMP  (cytoplasm)
   Genes: THI6
   Note: New rxns from databases curation (PR #304)

7. thiaminase
   H2O + thiamine → 4-amino-5-hydroxymethyl-2-methylpyrimidine + 5-(2-hydroxyethyl)-4-methylthiazole + H+  (cytoplasm)

8. hydroxyethylthiazole kinase
   5-(2-hydroxyethyl)-4-methylthiazole + ATP → 4-methyl-5-(2-phosphonooxyethyl)thiazole + ADP + H+  (cytoplasm)
   Genes: THI6

9. thiazole phosphate synthesis (ribose 5-phosphate)
   H+ + L-cysteine + L-glycine + O-acetyl-L-homoserine + ribose-5-phosphate → 4-methyl-5-(2-phosphonooxyethyl)thiazole + acetate + ammonium + carbon dioxide + gamma-aminobutyrate + 3 H2O + pyruvate  (cytoplasm)

10. thiazole phosphate synthesis (xylulose 5-phosphate)
   D-xylulose 5-phosphate + H+ + L-cysteine + L-glycine + O-acetyl-L-homoserine → 4-methyl-5-(2-phosphonooxyethyl)thiazole + acetate + ammonium + carbon dioxide + gamma-aminobutyrate + 3 H2O + pyruvate  (cytoplasm)

11. L-cysteine:sulfur-acceptor sulfurtransferase
   (sulfur carrier)-H + L-cysteine ⇌ L-alanine + (sulfur carrier)-SH  (cytoplasm)
   Genes: NFS1
   Note: added after new annotation (PR #142)

12. Thiamine thiazole synthase (Thiazole biosynthetic enzyme)
   L-glycine + NAD + Sulfur donor ⇌ 3 H2O + nicotinamide + ADP-5-ethyl-4-methylthiazole-2-carboxylate  (cytoplasm)
   Genes: THI4
   Note: added after new annotation (PR #142) | MetaNetX ID curated (PR #220)